One subsystem of Path2Models BMID000000140483, a genome-scale metabolic model of Yersinia pseudotuberculosis serotype IB (strain PB1/+): 32 reactions and 56 genes.
The model assigns no subsystems; reactions are grouped by the KEGG pathway of their KEGG reaction, so a group may be only a fragment of its pathway. Arrows are two-way because the pipeline did not curate directions.

1. 5-phosphoribosylamine:diphosphate phospho-alpha-D-ribosyltransferase (glutamate-amidating), EC 2.4.2.14
   H2O + L-glutamine zwitterion + 5-phosphoribosyl diphosphate <=> diphosphate(3-) + 5-phosphonato-D-ribosylaminium(1-) + L-glutamate  (intracellular)
   Genes: YPTS_2707 or MetaCyc_GHIH_2834_MONOMER

2. hydrogen-carbonate:L-glutamine amido-ligase (ADP-forming, carbamate-phosphorylating), EC 6.3.5.5
   H2O + 2 ATP + L-glutamine zwitterion + bicarbonate <=> 2 H(+) + carbamoyl phosphate(2-) + 2 ADP + L-glutamate + phosphate  (intracellular)
   Genes: YPTS_0647 or YPTS_0648 or MetaCyc_GHIH_751_MONOMER or MetaCyc_GHIH_752_MONOMER

3. carbamoyl-phosphate:L-aspartate carbamoyltransferase, EC 2.1.3.2
   H(+) + N-carbamoyl-L-aspartate(2-) + phosphate <=> carbamoyl phosphate(2-) + L-aspartate(1-)  (intracellular)
   Genes: YPTS_3717 or YPTS_3718 or MetaCyc_GHIH_3858_MONOMER or MetaCyc_GHIH_3857_MONOMER

4. IMP:L-aspartate ligase (GDP-forming), EC 6.3.4.4
   H(+) + IMP(2-) + L-aspartate(1-) + GTP <=> 2 H(+) + GDP(2-) + N(6)-(1,2-dicarboxylatoethyl)-AMP(4-) + phosphate  (intracellular)
   Genes: YPTS_0459 or MetaCyc_GHIH_558_MONOMER

5. N6-(1,2-dicarboxyethyl)AMP AMP-lyase (fumarate-forming), EC 4.3.2.2
   AMP + fumarate(2-) <=> N(6)-(1,2-dicarboxylatoethyl)-AMP(4-)  (intracellular)
   Genes: YPTS_2515 or MetaCyc_GHIH_2642_MONOMER

6. L-aspartate:ammonia ligase (AMP-forming), EC 6.3.1.1, 6.3.5.4
   H(+) + diphosphate(3-) + AMP + L-asparagine zwitterion <=> NH4(+) + ATP + L-aspartate(1-)  (intracellular)
   Genes: YPTS_4168 or YPTS_1173 or YPTS_1512 or YPTS_2150 or MetaCyc_GHIH_1286_MONOMER or MetaCyc_GHIH_4311_MONOMER

7. L-aspartate:L-glutamine amido-ligase (AMP-forming), EC 6.3.5.4
   H2O + ATP + L-glutamine zwitterion + L-aspartate(1-) <=> H(+) + diphosphate(3-) + AMP + L-asparagine zwitterion + L-glutamate  (intracellular)
   Genes: YPTS_1173 or YPTS_1512 or YPTS_2150 or YPTS_4168 or YPTS_3687 or YPTS_3688 or MetaCyc_GHIH_1286_MONOMER

8. L-Asparagine amidohydrolase, EC 3.5.1.1, 3.5.1.38, 3.5.5.4
   NH4(+) + L-aspartate(1-) <=> L-asparagine zwitterion + H2O  (intracellular)
   Genes: YPTS_1512 or YPTS_2150 or YPTS_1173 or YPTS_4168 or MetaCyc_GHIH_1631_MONOMER

9. L-Aspartate:2-oxoglutarate aminotransferase, EC 2.6.1.1
   oxaloacetate + L-glutamate <=> 2-oxoglutarate + L-aspartate(1-)  (intracellular)
   Genes: YPTS_1536 or YPTS_2684 or MetaCyc_GHIH_1655_MONOMER

10. L-Alanine:2-oxoglutarate aminotransferase, EC 2.6.1.2
   pyruvate + L-glutamate <=> 2-oxoglutarate + L-alanine zwitterion  (intracellular)
   Genes: YPTS_2684 or YPTS_1536

11. L-Glutamate:NADP+ oxidoreductase (transaminating), EC 1.4.1.13
   H(+) + 2-oxoglutarate + L-glutamine zwitterion + NADPH <=> NADP(+) + 2 L-glutamate  (intracellular)
   Genes: YPTS_3687 or YPTS_3688 or YPTS_1536 or YPTS_4027 or YPTS_1173 or MetaCyc_GHIH_3828_MONOMER

12. L-glutamate:NAD+ oxidoreductase (transaminating), EC 1.4.1.14
   H(+) + NADH(2-) + 2-oxoglutarate + L-glutamine zwitterion <=> NAD(+) + 2 L-glutamate  (intracellular)
   Genes: YPTS_3687 or YPTS_3688 or YPTS_1536 or YPTS_4027 or YPTS_1173 or MetaCyc_GHIH_3828_MONOMER

13. L-Glutamate:NADP+ oxidoreductase (deaminating), EC 1.4.1.13, 1.4.1.2, 1.4.1.3, 1.4.1.4
   H2O + NADP(+) + L-glutamate <=> H(+) + NH4(+) + 2-oxoglutarate + NADPH  (intracellular)
   Genes: YPTS_4027 or YPTS_1536 or YPTS_3687 or YPTS_3688 or MetaCyc_GHIH_3828_MONOMER or MetaCyc_GHIH_4168_MONOMER

14. 4-aminobutanoate:2-oxoglutarate aminotransferase, EC 2.6.1.19
   4-oxobutanoate + L-glutamate <=> 4-aminobutanoate + 2-oxoglutarate  (intracellular)
   Genes: YPTS_2916 or MetaCyc_GHIH_3048_MONOMER

15. 4-aminobutyrate transaminase (pyruvate dependent), EC 2.6.1.-, 2.6.1.96
   4-oxobutanoate + L-alanine zwitterion <=> 4-aminobutanoate + pyruvate  (intracellular)
   Genes: YPTS_2916

16. L-Alanine:glyoxylate aminotransferase, EC 2.6.1.44
   pyruvate + glycine <=> L-alanine zwitterion + glyoxylate  (intracellular)
   Genes: YPTS_2684

17. L-Alanine:NAD+ oxidoreductase (deaminating), EC 1.4.1.1
   H2O + L-alanine zwitterion + NAD(+) <=> H(+) + NADH(2-) + NH4(+) + pyruvate  (intracellular)
   Genes: YPTS_2684

18. Succinate-semialdehyde:NAD+ oxidoreductase, EC 1.2.1.16, 1.2.1.24
   2 H(+) + NADH(2-) + succinate(2-) <=> 4-oxobutanoate + H2O + NAD(+)  (intracellular)
   Genes: YPTS_1415 or YPTS_3731 or MetaCyc_GHIH_3871_MONOMER

19. (S)-1-pyrroline-5-carboxylate:NAD+ oxidoreductase, EC 1.5.1.-, 1.5.1.12
   2 H2O + (S)-1-pyrroline-5-carboxylate + NAD(+) <=> H(+) + NADH(2-) + L-glutamate  (intracellular)
   Genes: YPTS_1854

20. L-Glutamate:ammonia ligase (ADP-forming), EC 6.3.1.2
   H(+) + L-glutamine zwitterion + ADP + phosphate <=> NH4(+) + ATP + L-glutamate  (intracellular)
   Genes: YPTS_0025 or YPTS_1986 or YPTS_3355 or MetaCyc_GHIH_112_MONOMER

21. L-Glutamine amidohydrolase, EC 1.4.1.13, 1.4.7.1, 3.5.1.2, 3.5.1.38, 4.3.3.6, 6.3.5.4, 6.3.5.5
   H2O + L-glutamine zwitterion <=> NH4(+) + L-glutamate  (intracellular)
   Genes: YPTS_1986 or YPTS_3355 or YPTS_0025 or MetaCyc_GHIH_751_MONOMER or MetaCyc_GHIH_752_MONOMER or MetaCyc_GHIH_3828_MONOMER or MetaCyc_GHIH_1286_MONOMER or MetaCyc_GHIH_2110_MONOMER or MetaCyc_GHIH_3494_MONOMER or MetaCyc_GHIH_3827_MONOMER

22. (S)-1-pyrroline-5-carboxylate:NADP+ oxidoreductase, EC 1.5.1.12
   2 H2O + (S)-1-pyrroline-5-carboxylate + NADP(+) <=> H(+) + NADPH + L-glutamate  (intracellular)
   Genes: YPTS_1854 or MetaCyc_GHIH_1973_MONOMER

23. L-glutamine:D-fructose-6-phosphate isomerase (deaminating), EC 2.6.1.16
   L-glutamine zwitterion + beta-D-fructofuranose 6-phosphate(2-) <=> 2-ammonio-2-deoxy-D-glucopyranose 6-phosphate(1-) + L-glutamate  (intracellular)
   Genes: YPTS_4184 or YPTS_1177 or YPTS_2522 or MetaCyc_GHIH_4327_MONOMER

24. L-glutamate:NAD+ oxidoreductase (deaminating), EC 1.4.1.2, 1.4.1.3, 1.4.1.4
   H2O + NAD(+) + L-glutamate <=> H(+) + NADH(2-) + NH4(+) + 2-oxoglutarate  (intracellular)
   Genes: YPTS_4027 or YPTS_1536 or YPTS_3687 or YPTS_3688

25. L-Aspartic acid:oxygen oxidoreductase (deaminating), EC 1.4.3.15, 1.4.3.16, 1.4.3.2
   H2O + dioxygen + L-aspartate(1-) <=> NH4(+) + hydrogen peroxide + oxaloacetate  (intracellular)
   Genes: YPTS_3009

26. L-Aspartate ammonia-lyase, EC 3.5.1.38, 4.3.1.1
   NH4(+) + fumarate(2-) <=> L-aspartate(1-)  (intracellular)
   Genes: YPTS_0428 or MetaCyc_GHIH_526_MONOMER

27. aspartate racemase, EC 5.1.1.13
   D-aspartate(1-) <=> L-aspartate(1-)  (intracellular)
   Genes: YPTS_2720 or MetaCyc_GHIH_2847_MONOMER

28. L-Citrulline:L-aspartate ligase (AMP-forming), EC 6.3.4.5
   H(+) + diphosphate(3-) + AMP + (N(omega)-L-arginino)succinate(1-) <=> L-citrulline zwitterion + ATP + L-aspartate(1-)  (intracellular)
   Genes: YPTS_1693 or MetaCyc_GHIH_1811_MONOMER

29. L-alanine:oxaloacetate aminotransferase, EC 2.6.1.12
   pyruvate + L-aspartate(1-) <=> L-alanine zwitterion + oxaloacetate  (intracellular)
   Genes: YPTS_2684

30. Carbon-dioxide:ammonia ligase (ADP-forming,carbamate-phosphorylating), EC 6.3.4.16
   3 H(+) + carbamoyl phosphate(2-) + 2 ADP + phosphate <=> CO(2) + NH4(+) + H2O + 2 ATP  (intracellular)
   Genes: MetaCyc_GHIH_751_MONOMER or MetaCyc_GHIH_752_MONOMER

31. Succinate-semialdehyde:NADP+ oxidoreductase, EC 1.2.1.16, 1.2.1.79
   2 H(+) + succinate(2-) + NADPH <=> 4-oxobutanoate + H2O + NADP(+)  (intracellular)
   Genes: YPTS_1415 or YPTS_3731 or MetaCyc_GHIH_3871_MONOMER

32. 2-(Nomega-L-arginino)succinate arginine-lyase (fumarate-forming), EC 4.3.2.1
   L-argininium(1+) + fumarate(2-) <=> (N(omega)-L-arginino)succinate(1-)  (intracellular)
   Genes: YPTS_0118 or MetaCyc_GHIH_205_MONOMER

Subsystem: Alanine, aspartate and glutamate metabolism